Arginine and proline metabolism in Veillonella atypica KON
Subsystem of AGORA2 Veillonella atypica KON, a genome-scale metabolic model of Veillonella atypica KON, version 2.01. It holds 31 reactions and 34 genes.

1. 1-Pyrroline-4-hydroxy-2-carboxylate aminohydrolase (decyclizing) (1P4H2CBXLAH), EC 3.5.4.22
   1-Pyrroline-4-hydroxy-2-carboxylate + H2O + H+ ⇌ 2,5-Dioxopentanoate + Ammonium  (cytosol)
   Genes: VAHSUH02_RS05695

2. 5-Aminopentanoate:lipoate oxidoreductase (cyclizing) (5APTLPO), EC 1.4.1.12, 1.21.4.1
   5-Aminopentanoate + Lipoate ⇌ dihydrolipoate + H+ + D-proline  (cytosol)
   Genes: O3598_RS04585 [WP_005379726.1]

3. 5-deoxyadenosine nuclosidase (5DOAN)
   5-Deoxyadenosine + H2O → 5-deoxyribose + Adenine  (cytosol)

4. N-acetylornithine carbamoyltransferase (ACOCT), EC 2.1.3.9
   N(2)-acetyl-L-ornithine + Carbamoyl phosphate → N-Acetyl-L-citrulline + phosphate  (cytosol)
   Genes: WP_005383798.1 or WP_005383796.1

5. acetylornithine transaminase (ACOTA), EC 2.6.1.11
   N(2)-acetyl-L-ornithine + 2-Oxoglutarate ⇌ 2-acetamido-5-oxopentanoate + L-glutamate  (cytosol)
   Genes: VAHSUH02_RS08680

6. 2,5-Diaminopentanoate:2-oxoglutarate aminotransferase (DAPNTAKGAT)
   2-Oxoglutarate + Ornithine ⇌ 5-amino-2-oxopentanoic acid + L-glutamate  (cytosol)
   Genes: WP_005382134.1

7. glutamate 5-kinase (GLU5K), EC 2.7.2.11
   ATP + L-glutamate → ADP + L-Glutamate 5-phosphate  (cytosol)
   Genes: proB [WP_005378824.1] or VAHSUH02_RS04970

8. Glutamate-5-semialdehyde dehydrogenase, reversible (G5SDr), EC 1.2.1.41
   L-Glutamate 5-phosphate + H+ + NADPH ⇌ L-Glutamate 5-semialdehyde + NADP+ + phosphate  (cytosol)
   Genes: VAHSUH02_RS04975

9. ornithine transacetylase (ORNTAC), EC 2.3.1.35
   N(2)-acetyl-L-ornithine + L-glutamate ⇌ N-acetyl-L-glutamate(2-) + Ornithine  (cytosol)
   Genes: fabD [WP_005376799.1]

10. acetylglutamate kinase (ACGK), EC 2.7.2.8
   N-acetyl-L-glutamate(2-) + ATP → N-acetyl-L-gamma-glutamyl phosphate(3-) + ADP  (cytosol)
   Genes: (WP_005382906.1 or VAHSUH02_RS08685) or (VAHSUH02_RS08685 or WP_005382906.1)

11. L-Arginine:glycine amidinotransferase (ARGAMDTR)
   4-Aminobutanoate + L-arginine ⇌ 4-Guanidinobutanoate + Ornithine  (cytosol)
   Genes: VAHSUH02_RS09395

12. Adenosylmethionine Decarboxylase (ADMDC), EC 4.1.1.50
   S-Adenosyl-L-methionine + H+ → S-Adenosylmethioninamine + CO2  (cytosol)
   Genes: VAHSUH02_RS02620

13. allophanate hydrolase (ALPHNH), EC 3.5.1.54
   Allophanate + H2O + 3 H+ → 2 CO2 + 2 Ammonium  (cytosol)
   Genes: (VAHSUH02_RS00890 or VAHSUH02_RS03900) and (VAHSUH02_RS00885 or VAHSUH02_RS03895)

14. amidase (AMID), EC 3.5.1.4
   4-Guanidinobutanamide + H2O → 4-Guanidinobutanoate + Ammonium  (cytosol)
   Genes: VAHSUH02_RS00725

15. amidase (AMID2), EC 3.5.1.4
   H2O + 2-Phenylacetamide → Ammonium + phenylacetate  (cytosol)
   Genes: VAHSUH02_RS00725

16. amidase (AMID4), EC 3.5.1.4
   Acetamide + H2O → Acetate + Ammonium  (cytosol)
   Genes: VAHSUH02_RS00725

17. amidase (AMID5), EC 3.5.1.4
   Acrylamide + H2O → acrylate + Ammonium  (cytosol)
   Genes: VAHSUH02_RS00725

18. arginine decarboxylase (ARGDC), EC 4.1.1.19
   L-arginine + H+ → agmatinium(2+) + CO2  (cytosol)
   Genes: VAHSUH02_RS03970

19. Creatinine iminohydrolase (CRTNIH)
   creatinine + H2O + H+ ⇌ N-Methylhydantoin + Ammonium  (cytosol)
   Genes: VAHSUH02_RS05685

20. L-Erythro-4-Hydroxyglutamate:2-Oxoglutarate Aminotransferase (EHGLAT), EC 2.6.1.1
   2-Oxoglutarate + erythro-4-hydroxy-L-glutamate(1-) → 4-hydroxy-2-oxoglutarate(2-) + L-glutamate  (cytosol)
   Genes: VAHSUH02_RS06470 or VAHSUH02_RS07460 or VAHSUH02_RS07945

21. gamma-glutamyl-gamma aminobutyric acid dehydrogenase (GGGABADr), EC 1.2.1.-
   gamma-glutamyl-gamma-butyraldehyde + H2O + NADP+ ⇌ gamma-glutamyl-gamma aminobutyric acid + 2 H+ + NADPH  (cytosol)
   Genes: WP_005383345.1 or VAHSUH02_RS05565

22. gamma-glutamyl-gamma-aminobutyric acid hydrolase (GGGABAH), EC 3.5.1.94
   gamma-glutamyl-gamma aminobutyric acid + H2O → 4-Aminobutanoate + L-glutamate  (cytosol)
   Genes: WP_005383160.1

23. Gamma-glutamyl-gamma aminobutyric acid dehydrogenase, NAD (GGGABARr), EC 1.2.1.-
   gamma-glutamyl-gamma-butyraldehyde + H2O + NAD+ ⇌ gamma-glutamyl-gamma aminobutyric acid + 2 H+ + NADH  (cytosol)
   Genes: VAHSUH02_RS05565 or WP_005383345.1

24. Glutathionylspermidine synthetase (GSPMDS), EC 6.3.1.8
   ATP + Reduced glutathione + Spermidine → ADP + Glutathionylspermidine + H+ + phosphate  (cytosol)
   Genes: WP_005382987.1

25. S-Adenosyl-L-methionine:[myelin-basic-protein]-arginine N-omega methyltransferase (MBPAOMT)
   S-Adenosyl-L-methionine + [Myeline basic protein] L-arginine ⇌ S-Adenosyl-L-homocysteine + H+ + [Myeline basic protein] N(omega)-methyl-L-arginine  (cytosol)
   Genes: WP_038148700.1

26. 5-Methylthioadenosine Phosphorylase (MTAP), EC 2.4.2.28
   5-Methylthioadenosine + phosphate → 5-Methylthio-5-deoxy-D-ribose 1-phosphate + Adenine  (cytosol)
   Genes: VAHSUH02_RS05670

27. 5-Methylthioribose-1-Phosphate Isomerase (MTRI), EC 5.3.1.23
   5-Methylthio-5-deoxy-D-ribose 1-phosphate ⇌ 5-Methylthio-5-deoxy-D-ribulose 1-phosphate  (cytosol)
   Genes: VAHSUH02_RS05665

28. L-ProlineNADP+ 5-oxidoreductase (P5CRyr), EC 1.5.1.2
   NADP+ + L-proline ⇌ 1-Pyrroline-5-carboxylate + 2 H+ + NADPH  (cytosol)
   Genes: VAHSUH02_RS02390 or WP_005382338.1

29. L-ProlineNAD+ 5-Oxidoreductase (PRO1x), EC 1.5.1.2, 1.5.99.8
   NAD+ + L-proline → 1-Pyrroline-5-carboxylate + 2 H+ + NADH  (cytosol)
   Genes: VAHSUH02_RS02390 or WP_005382338.1

30. Spermidine:putrescine 4-aminobutyltransferase (PSCNABT)
   Putrescine + Spermidine ⇌ trimethylenediaminium + Homospermidine  (cytosol)
   Genes: VAHSUH02_RS00180

31. Putrescine:putrescine 4-aminobutyltransferase (ammonia-forming) (PTRCABT)
   2 Putrescine ⇌ Homospermidine + Ammonium  (cytosol)
   Genes: VAHSUH02_RS00180